One subsystem of KBase model GCF_000019285.1, a genome-scale metabolic model of Francisella philomiragia subsp. philomiragia ATCC 25017: 47 reactions and 25 genes.
The model file names no subsystems; reactions are grouped by the subsystem or pathway that their identifiers have in BiGG, VMH, KEGG or MetaCyc, so a group may be only a fragment of its pathway.

1. guanosine-3',5'-bis(diphosphate) 3'-diphosphohydrolase, EC 3.1.7.2
   H2O + Guanosine 3',5'-bis(diphosphate) => PPi + GDP  (cytosol)
   Genes: FPHI_RS07760

2. ATP:AMP phosphotransferase, EC 2.7.4.3
   ATP + AMP + H+ <=> 2 ADP  (cytosol)
   Genes: FPHI_RS00040

3. 1-(5-Phospho-D-ribosyl)-5-amino-4-imidazolecarboxylate carboxy-lyase, EC 4.1.1.21
   H+ + 5'-Phosphoribosyl-4-carboxy-5-aminoimidazole => CO2 + AIR  (cytosol)
   Genes: (FPHI_RS02120 and FPHI_RS02115) or FPHI_RS02115 or FPHI_RS02120

4. 2-(Formamido)-N1-(5-phosphoribosyl)acetamidine cyclo-ligase (ADP-forming), EC 6.3.3.1
   ATP + 5'-Phosphoribosylformylglycinamidine <=> ADP + Phosphate + H+ + AIR  (cytosol)
   Genes: FPHI_RS02135

5. 2'-Deoxyguanosine 5'-monophosphate phosphohydrolase, EC 3.1.3.5
   H2O + dGMP => Phosphate + Deoxyguanosine  (cytosol)
   Genes: FPHI_RS00630

6. Deoxyguanosine:orthophosphate ribosyltransferase, EC 2.4.2.1, 2.4.2.4
   Phosphate + Deoxyguanosine <=> Guanine + deoxyribose-1-phosphate  (cytosol)
   Genes: FPHI_RS00750

7. guanosine:phosphate alpha-D-ribosyltransferase, EC 2.4.2.1, 2.4.2.15
   Phosphate + Guanosine <=> Guanine + Ribose 1-phosphate  (cytosol)
   Genes: FPHI_RS00750

8. GMP:diphosphate 5-phospho-alpha-D-ribosyltransferase, EC 2.4.2.22, 2.4.2.7, 2.4.2.8
   PRPP + Guanine => PPi + H+ + GMP  (cytosol)
   Genes: FPHI_RS03310

9. Guanosine 5'-monophosphate phosphohydrolase, EC 3.1.3.5
   H2O + GMP => Phosphate + Guanosine  (cytosol)
   Genes: FPHI_RS00630

10. ATP:GMP phosphotransferase, EC 2.7.4.8
   ATP + H+ + GMP <=> ADP + GDP  (cytosol)
   Genes: FPHI_RS09580

11. Guanine aminohydrolase, EC 3.5.4.3
   H2O + H+ + Guanine => NH3 + XAN  (cytosol)
   Genes: FPHI_RS06690

12. XMP:pyrophosphate phosphoribosyltransferase, EC 2.4.2.22, 2.4.2.8
   PRPP + XAN => PPi + H+ + XMP  (cytosol)
   Genes: FPHI_RS03310

13. Xanthosine 5'-phosphate phosphohydrolase, EC 3.1.3.5
   H2O + XMP => Phosphate + Xanthosine  (cytosol)
   Genes: FPHI_RS00630

14. Xanthosine:orthophosphate ribosyltransferase, EC 2.4.2.-, 2.4.2.1
   Phosphate + Xanthosine <=> XAN + Ribose 1-phosphate  (cytosol)
   Genes: FPHI_RS00750

15. inosine:phosphate alpha-D-ribosyltransferase, EC 2.4.2.1, 2.4.2.15
   Phosphate + Inosine <=> HYXN + Ribose 1-phosphate  (cytosol)
   Genes: FPHI_RS00750

16. IMP:diphosphate phospho-D-ribosyltransferase, EC 2.4.2.8
   PRPP + HYXN => PPi + H+ + IMP  (cytosol)
   Genes: FPHI_RS03310

17. IMP:L-aspartate ligase (GDP-forming), EC 6.3.4.4
   GTP + L-Aspartate + IMP => Phosphate + GDP + 2 H+ + Adenylosuccinate  (cytosol)
   Genes: FPHI_RS03315

18. N6-(1,2-dicarboxyethyl)AMP AMP-lyase (fumarate-forming), EC 4.3.2.2
   Adenylosuccinate <=> AMP + Fumarate  (cytosol)
   Genes: FPHI_RS04710

19. 1-(5'-Phosphoribosyl)-5-amino-4-(N-succinocarboxamide)-imidazole AMP-lyase, EC 4.3.2.2
   SAICAR <=> H+ + Fumarate + AICAR  (cytosol)
   Genes: FPHI_RS04710

20. 10-Formyltetrahydrofolate:5'-phosphoribosyl-5-amino-4-imidazolecarboxamide formyltransferase, EC 2.1.2.3
   10-Formyltetrahydrofolate + AICAR <=> Tetrahydrofolate + FAICAR  (cytosol)
   Genes: FPHI_RS03320

21. 10-Formyltetrahydrofolate:5'-phosphoribosylglycinamide formyltransferase, EC 2.1.2.2
   10-Formyltetrahydrofolate + GAR <=> H+ + Tetrahydrofolate + N-Formyl-GAR  (cytosol)
   Genes: FPHI_RS02125

22. 5'-Phosphoribosylformylglycinamide:L-glutamine amido-ligase (ADP-forming), EC 6.3.5.3
   H2O + ATP + L-Glutamine + N-Formyl-GAR => ADP + Phosphate + L-Glutamate + H+ + 5'-Phosphoribosylformylglycinamidine  (cytosol)
   Genes: FPHI_RS04675

23. IMP 1,2-hydrolase (decyclizing), EC 2.1.2.3, 3.5.4.10
   H2O + IMP <=> FAICAR  (cytosol)
   Genes: FPHI_RS03320

24. Inosine 5'-monophosphate phosphohydrolase, EC 3.1.3.5, 3.1.3.99
   H2O + IMP => Phosphate + Inosine  (cytosol)
   Genes: FPHI_RS00630

25. IMP:NAD+ oxidoreductase, EC 1.1.1.205
   H2O + NAD + IMP <=> NADH + H+ + XMP  (cytosol)
   Genes: FPHI_RS00790

26. Xanthosine-5'-phosphate:L-glutamine amido-ligase (AMP-forming), EC 6.3.5.2
   H2O + ATP + L-Glutamine + XMP => PPi + AMP + L-Glutamate + 3 H+ + GMP  (cytosol)

27. Deoxyinosine:orthophosphate ribosyltransferase, EC 2.4.2.1, 2.4.2.4
   Phosphate + Deoxyinosine <=> HYXN + deoxyribose-1-phosphate  (cytosol)
   Genes: FPHI_RS00750

28. Deoxyadenosine:orthophosphate ribosyltransferase, EC 2.4.2.1
   Phosphate + Deoxyadenosine <=> Adenine + deoxyribose-1-phosphate  (cytosol)
   Genes: FPHI_RS00750

29. AMP:diphosphate phospho-D-ribosyltransferase, EC 2.4.2.7, 2.4.2.8
   PRPP + Adenine => PPi + AMP + H+  (cytosol)
   Genes: FPHI_RS05040

30. Adenosine:phosphate alpha-D-ribosyltransferase, EC 2.4.2.1
   Phosphate + Adenosine <=> Adenine + Ribose 1-phosphate  (cytosol)
   Genes: FPHI_RS00750

31. rxn04457
   5-Hydroxy-2-oxo-4-ureido-2,5-dihydro-1H-imidazole-5-carboxylate => CO2 + (R)-Allantoin  (cytosol)

32. 5-phosphoribosylamine:diphosphate phospho-alpha-D-ribosyltransferase (glutamate-amidating), EC 2.4.2.14
   H2O + L-Glutamine + PRPP => PPi + L-Glutamate + H+ + 5-Phosphoribosylamine  (cytosol)
   Genes: FPHI_RS04670

33. 5-Phospho-D-ribosylamine:glycine ligase (ADP-forming), EC 6.3.4.13
   ATP + Glycine + 5-Phosphoribosylamine => ADP + Phosphate + H+ + GAR  (cytosol)

34. ATP:GDP phosphotransferase, EC 2.7.4.6
   ATP + GDP <=> ADP + GTP  (cytosol)
   Genes: FPHI_RS02810

35. Adenosine 5'-monophosphate phosphohydrolase, EC 3.1.3.5
   H2O + AMP => Phosphate + Adenosine  (cytosol)
   Genes: FPHI_RS00630

36. P1,P4-bis(5'-adenosyl)-tetraphosphate nucleotidebisphosphohydrolase, EC 3.6.1.41
   H2O + AppppA => 2 ADP  (cytosol)
   Genes: FPHI_RS01375

37. ATP:(d)GMP phosphotransferase, EC 2.7.4.12, 2.7.4.8
   ATP + H+ + dGMP <=> ADP + dGDP  (cytosol)
   Genes: FPHI_RS09580

38. ATP:dGDP phosphotransferase, EC 2.7.4.6
   ATP + dGDP <=> ADP + dGTP  (cytosol)
   Genes: FPHI_RS02810

39. 1-(5-Phosphoribosyl)-5-amino-4-carboxyimidazole:L-aspartate ligase (ADP-forming), EC 6.3.2.6
   ATP + L-Aspartate + 5'-Phosphoribosyl-4-carboxy-5-aminoimidazole => ADP + Phosphate + H+ + SAICAR  (cytosol)
   Genes: FPHI_RS02130

40. ATP:IDP phosphotransferase, EC 2.7.4.6
   ATP + IDP <=> ADP + ITP  (cytosol)
   Genes: FPHI_RS02810

41. ADPribose ribophosphohydrolase, EC 3.6.1.-, 3.6.1.13, 3.6.1.21
   H2O + ADPribose => AMP + 2 H+ + ribose-5-phosphate  (cytosol)
   Genes: FPHI_RS01835

42. 2'-Deoxyadenosine 5'-diphosphate:oxidized-thioredoxin 2'-oxidoreductase, EC 1.17.4.1
   ADP + trdrd => H2O + dADP + trdox  (cytosol)
   Genes: FPHI_RS08400 or FPHI_RS08410

43. ATP:dAMP phosphotransferase, EC 2.7.4.11, 2.7.4.3
   ATP + H+ + dAMP <=> ADP + dADP  (cytosol)
   Genes: FPHI_RS00040

44. ATP:dADP phosphotransferase, EC 2.7.4.6
   ATP + dADP <=> ADP + dATP  (cytosol)
   Genes: FPHI_RS02810

45. ATP:GTP 3'-diphosphotransferase, EC 2.7.6.5
   ATP + GTP <=> AMP + 2 H+ + Guanosine 5'-triphosphate,3'-diphosphate  (cytosol)
   Genes: FPHI_RS05845 or FPHI_RS07760

46. 2'-Deoxyadenosine 5'-monophosphate phosphohydrolase, EC 3.1.3.5
   H2O + dAMP => Phosphate + Deoxyadenosine  (cytosol)
   Genes: FPHI_RS00630

47. 2'-Deoxyguanosine 5'-diphosphate:oxidized-thioredoxin 2'-oxidoreductase, EC 1.17.4.1
   GDP + trdrd => H2O + dGDP + trdox  (cytosol)
   Genes: FPHI_RS08400 or FPHI_RS08410

Genes: FPHI_RS03310, FPHI_RS00750, FPHI_RS04710, FPHI_RS07760, FPHI_RS00040, FPHI_RS00630, FPHI_RS02120, FPHI_RS02115, FPHI_RS05040, FPHI_RS04670, FPHI_RS02810, FPHI_RS03315, FPHI_RS01375, FPHI_RS09580, FPHI_RS02130, FPHI_RS03320, FPHI_RS01835, FPHI_RS08400, FPHI_RS08410, FPHI_RS05845, FPHI_RS02135, FPHI_RS00790, FPHI_RS04675, FPHI_RS06690, FPHI_RS02125

Subsystem: Purine metabolism